One subsystem of Results_151006_Anaerobic_0.25_iMM904_NADcorrected_1127_FTHFLm_Rintala_Anaerobic (tlawrence3/Tasmanian-Devil), a genome-scale metabolic model of Saccharomyces cerevisiae S288C: 20 reactions and 22 genes.
The model file names no subsystems; reactions are grouped by the subsystem or pathway that their identifiers have in BiGG, VMH, KEGG or MetaCyc, so a group may be only a fragment of its pathway.

1. Adenylosuccinate lyase, EC 4.3.2.2
   S 2 5 Amino 1 5 phospho D ribosyl imidazole 4 carboxamidosuccinate <-> 5 Amino 1 5 Phospho D ribosyl imidazole 4 carboxamide + Fumarate  (cytosol)
   Genes: ADE13 [YLR359W]

2. Phosphoribosylaminoimidazolecarboxamide formyltransferase, EC 2.1.2.3
   10_Formyltetrahydrofolate + 5 Amino 1 5 Phospho D ribosyl imidazole 4 carboxamide <-> 5 Formamido 1 5 phospho D ribosyl imidazole 4 carboxamide + 5 6 7 8 Tetrahydrofolate  (cytosol)
   Genes: ADE16 [YLR028C] or ADE17 [YMR120C]

3. IMP cyclohydrolase, EC 2.1.2.3, 3.5.4.10
   H2O + IMP <-> 5 Formamido 1 5 phospho D ribosyl imidazole 4 carboxamide  (cytosol)
   Genes: ADE16 [YLR028C] or ADE17 [YMR120C]

4. Adenylsuccinate lyase, EC 4.3.2.2
   N6 1 2 Dicarboxyethyl AMP <-> AMP + Fumarate  (cytosol)
   Genes: ADE13 [YLR359W]

5. Fumarate dependent DHORD, EC 1.3.98.1
   S Dihydroorotate + Fumarate -> Orotate + Succinate  (cytosol)
   Genes: URA1 [YKL216W]

6. Orotate phosphoribosyltransferase, EC 2.4.2.10
   Orotidine 5 phosphate + Diphosphate <-> Orotate + 5 Phospho alpha D ribose 1 diphosphate  (cytosol)
   Genes: URA5 [YML106W] or URA10 [YMR271C]

7. Glutamine phosphoribosyldiphosphate amidotransferase, EC 2.4.2.14
   L_Glutamine + H2O + 5 Phospho alpha D ribose 1 diphosphate -> L_Glutamate + Diphosphate + 5 Phospho beta D ribosylamine  (cytosol)
   Genes: ADE4 [YMR300C]

8. Phosphoribosylglycinamide synthase, EC 6.3.4.13
   ATP + Glycine + 5 Phospho beta D ribosylamine <-> ADP + N1 5 Phospho D ribosyl glycinamide + H + Phosphate  (cytosol)
   Genes: ADE57 [YGL234W]

9. Adenylosuccinate synthase, EC 6.3.4.4
   L_Aspartate + GTP + IMP -> N6 1 2 Dicarboxyethyl AMP + GDP + 2 H + Phosphate  (cytosol)
   Genes: ADE12 [YNL220W]

10. Aspartate carbamoyltransferase, EC 2.1.3.2
   L_Aspartate + Carbamoyl_phosphate -> N Carbamoyl L aspartate + H + Phosphate  (cytosol)
   Genes: URA2 [YJL130C]

11. Dihydroorotase, EC 3.5.2.3
   S Dihydroorotate + H2O <-> N Carbamoyl L aspartate + H  (cytosol)
   Genes: URA4 [YLR420W] or URA2 [YJL130C]

12. CTP synthase (glutamine), EC 6.3.4.2
   ATP + L_Glutamine + H2O + UTP -> ADP + CTP + L_Glutamate + 2 H + Phosphate  (cytosol)
   Genes: URA7 [YBL039C] or URA8 [YJR103W]

13. Dihydoorotic acid  ubiquinone 6   irreversible, EC 1.3.3.1
   S Dihydroorotate [cytosol] + Ubiquinone_6 [mitochondrion] -> Orotate [cytosol] + Ubiquinol_6 [mitochondrion]
   Genes: URA1 [YKL216W]

14. Dihydoorotic acid dehydrogenase  irreversible, EC 1.3.99.11
   S Dihydroorotate + O2 -> Hydrogen_peroxide + Orotate  (cytosol)
   Genes: URA1 [YKL216W]

15. IMP dehydrogenase, EC 1.1.1.205
   H2O + IMP + NAD+ -> H + Nicotinamide adenine dinucleotide reduced + Xanthosine 5 phosphate  (cytosol)
   Genes: IMD2 [YHR216W] or IMD3 [YLR432W] or YAR075W or IMD4 [YML056C] or YAR073W

16. GMP synthase, EC 6.3.5.2
   ATP + L_Glutamine + H2O + Xanthosine 5 phosphate -> AMP + L_Glutamate + GMP + 2 H + Diphosphate  (cytosol)
   Genes: GUA1 [YMR217W]

17. Guanylate kinase  GMPdATP, EC 2.7.4.8
   dATP + GMP <-> dADP + GDP  (cytosol)
   Genes: GUK1 [YDR454C]

18. Orotidine-5'-phosphate decarboxylase, EC 4.1.1.23
   H + Orotidine 5 phosphate -> CO2 + UMP  (cytosol)
   Genes: URA3 [YEL021W]

19. Phosphoribosylformylglycinamidine synthase, EC 6.3.5.3
   ATP + N2 Formyl N1 5 phospho D ribosyl glycinamide + L_Glutamine + H2O -> ADP + 2 Formamido N1 5 phospho D ribosyl acetamidine + L_Glutamate + H + Phosphate  (cytosol)
   Genes: ADE6 [YGR061C]

20. Phosphoribosylaminoimidazole synthase, EC 6.3.3.1
   ATP + 2 Formamido N1 5 phospho D ribosyl acetamidine -> ADP + 5 amino 1 5 phospho D ribosyl imidazole + 2 H + Phosphate  (cytosol)
   Genes: ADE57 [YGL234W]

Genes: ADE13, ADE12, ADE16, ADE17, URA2, URA7, URA8, URA1, URA4, GUK1, ADE4, GUA1, IMD2, IMD3, YAR075W, IMD4, YAR073W, URA3, URA5, URA10, ADE57, ADE6

Subsystem: Purine and Pyrimidine Biosynthesis